AGORA2 Staphylococcus aureus subsp aureus 333: Thiamine metabolism
Organism: Staphylococcus aureus subsp aureus 333
12 reactions and 9 genes.

1. 4-amino-5-hydroxymethyl-2-methylpyrimidine synthetase
   5-amino-1-(5-phospho-D-ribosyl)imidazole + H2O → 4-Amino-5-hydroxymethyl-2-methylpyrimidine + glycolaldehyde + 0.5 O2 + phosphate  (cytosol)
   MetaNetX MNXR80464

2. hydroxymethylpyrimidine kinase (ATP), EC 2.7.1.49
   4-Amino-5-hydroxymethyl-2-methylpyrimidine + ATP → 4-Amino-2-methyl-5-phosphomethylpyrimidine + ADP + H+  (cytosol)
   Genes: B704_RS0113960
   MetaNetX MNXR2985

3. phosphomethylpyrimidine kinase, EC 2.7.4.7
   4-Amino-2-methyl-5-phosphomethylpyrimidine + ATP → 2-Methyl-4-amino-5-hydroxymethylpyrimidine diphosphate + ADP  (cytosol)
   Genes: 1221452.3.2512_18.peg
   MetaNetX MNXR69768

4. thiamine-phosphate diphosphorylase, EC 2.5.1.3
   2-Methyl-4-amino-5-hydroxymethylpyrimidine diphosphate + 4-Methyl-5-(2-phosphoethyl)-thiazole + H+ → Diphosphate + Thiamin monophosphate  (cytosol)
   Genes: B704_RS0113950
   MetaNetX MNXR55960

5. Thiamin Phosphatase, EC 3.1.3.1, 3.1.3.100, 3.1.3.2
   H2O + Thiamin monophosphate → phosphate + Thiamin  (cytosol)
   KEGG R02135; MetaNetX MNXR104823

6. Thiamin Pyrophosphokinase (Ec 2.7.6.2)
   ATP + Thiamin → AMP + H+ + Thiamine diphosphate  (cytosol)
   Genes: B704_RS0102910
   KEGG R00619; MetaNetX MNXR104886

7. thiaminase, EC 3.5.99.2
   H2O + Thiamin → 4-Amino-5-hydroxymethyl-2-methylpyrimidine + 4-Methyl-5-(2-hydroxyethyl)-thiazole + H+  (cytosol)
   Genes: B704_RS0113965
   MetaNetX MNXR5106

8. hydroxyethylthiazole kinase, EC 2.7.1.50
   4-Methyl-5-(2-hydroxyethyl)-thiazole + ATP → 4-Methyl-5-(2-phosphoethyl)-thiazole + ADP + H+  (cytosol)
   Genes: B704_RS0113955
   MetaNetX MNXR2946

9. Thiamine-phosphate diphosphorylase
   2-Methyl-4-amino-5-hydroxymethylpyrimidine diphosphate + 4-Methyl-5-[2-(phosphonooxy)ethyl]-1,3-thiazole-2-carboxylate + 2 H+ ⇌ CO2 + Diphosphate + Thiamin monophosphate  (cytosol)
   Genes: 1221452.3.2510_5.peg

10. 4-amino-2-methyl-5-phosphomethylpyrimidine synthetase
   5-amino-1-(5-phospho-D-ribosyl)imidazole + H2O + NAD+ → 4-Amino-2-methyl-5-phosphomethylpyrimidine + 2 Formate + 3 H+ + NADH  (cytosol)
   MetaNetX MNXR68362

11. tRNA uracil 4-sulfurtransferase
   Adenylyl-[ThiS protein] + S-sulfanylcysteine-[IscS protein] + NADPH ⇌ AMP + HS-[IscS protein] + NADP+ + Thiocarboxy-[ThiS protein]  (cytosol)
   Genes: 1221452.3.1621_21.peg

12. thiazole phosphate synthesis
   ATP + L-cysteine + 1-deoxy-D-xylulose 5-phosphate + L-tyrosine → 4-Hydroxy-benzyl alcohol + 4-Methyl-5-(2-phosphoethyl)-thiazole + L-alanine + AMP + CO2 + H2O + H+ + Diphosphate  (cytosol)
   Genes: unknown genes and B704_RS0106755
   MetaNetX MNXR69971

Genes: B704_RS0113955, B704_RS0113960, 1221452.3.2512_18.peg, 1221452.3.1621_21.peg, B704_RS0106755, B704_RS0102910, B704_RS0113965, B704_RS0113950, 1221452.3.2510_5.peg